Path2Models BMID000000141014: Tetracycline biosynthesis
Organism: Enterobacter asburiae (strain LF7a)
1 reaction and 4 genes.
The model assigns no subsystems; reactions are grouped by the KEGG pathway of their KEGG reaction, so a group may be only a fragment of its pathway. Arrows are two-way because the pipeline did not curate directions.

reaction | equation | compartment | EC | gene rule | PMID
MNXR358_i: Acetyl-CoA:carbon-dioxide ligase (ADP-forming) | H(+) + malonyl-CoA(5-) + ADP + phosphate <=> acetyl-CoA(4-) + ATP + bicarbonate | intracellular | 6.4.1.2 | Entas_0782 or Entas_3037 or Entas_3946 or Entas_3947 | -